Gut microbiome atlas model msp_1057c: Valine, leucine and isoleucine degradation
Organism: Peptoniphilus lacrimalis (metagenomic species pangenome msp_1057c)
6 reactions.
The model file names no subsystems; reactions are grouped by the subsystem or pathway that their identifiers have in BiGG, VMH, KEGG or MetaCyc, so a group may be only a fragment of its pathway.

reaction | equation | compartment | EC | gene rule | PMID
rxn01355: Propanoyl-CoA:carbon-dioxide ligase (ADP-forming) | ATP + Propionyl-CoA + H2CO3 => ADP + Phosphate + H+ + D-methylmalonyl-CoA | cytosol | 6.4.1.3 | - | -
rxn02888: 3-Hydroxyisopentyl-CoA hydro-lyase | 3-Hydroxyisovaleryl-CoA => H2O + Dimethylacryloyl-CoA | cytosol | 4.2.1.17 | - | -
rxn02866: 3-Methylbutanoyl-CoA:(acceptor) 2,3-oxidoreductase | FADH2 + Dimethylacryloyl-CoA => FAD + Isovaleryl-CoA | cytosol | 1.3.99.3, 1.3.99.10 | - | -
rxn02934: (2S,3S)-3-Hydroxy-2-methylbutanoyl-CoA hydro-liase | 2-methyl-3-hydroxy-butyryl-CoA <=> H2O + Tiglyl-CoA | cytosol | 4.2.1.17 | - | -
rxn02949: (S)-3-Hydroxyisobutyryl-CoA hydro-lyase | H2O + Methacrylyl-CoA <=> (S)-3-Hydroxyisobutyryl-CoA | cytosol | 4.2.1.17 | - | -
rxn03433: (S)-3-Hydroxyisobutyryl-CoA hydrolase | H2O + (S)-3-Hydroxyisobutyryl-CoA => CoA + H+ + 3-Hydroxyisobutyrate | cytosol | 3.1.2.4 | - | -